Pathway: Metabolic pathways - Oncorhynchus clarkii lewisi (westslope cutthroat trout) (part 11 of 13)
KEGG pathway ocla01100
Organism: Oncorhynchus clarkii lewisi (westslope cutthroat trout) (Eukaryotes > Animals > Fishes > other Teleostei)
Genes are placed on KEGG's reference pathway by orthology. The organism may not use every step.

Further reactions
1-Acylglycerol <=> 1-Acyl-sn-glycerol 3-phosphate. ATP + 1-Acylglycerol <=> ADP + 1-Acyl-sn-glycerol 3-phosphate (R02757, EC 2.7.1.94). Catalysed by acylglycerol kinase: agk (139374279), 139407326.
1-Acylglycerol <=> 1,2-Diacyl-sn-glycerol. Acyl-CoA + 1-Acylglycerol <=> CoA + 1,2-Diacyl-sn-glycerol (R03755, EC 2.3.1.22). Catalysed by 2-acylglycerol O-acyltransferase 2: 139379137, 139415744, 139419500, 139422005; 2-acylglycerol O-acyltransferase 1: 139383037, 139385859.
1-Acylglycerol <=> 1,2-Diacyl-sn-glycerol. 2,3-Dehydroacyl-CoA + 1-Acylglycerol <=> CoA + 1,2-Diacyl-sn-glycerol (R03756, EC 2.3.1.22). Catalysed by 2-acylglycerol O-acyltransferase 2: 139379137, 139415744, 139419500, 139422005; 2-acylglycerol O-acyltransferase 1: 139383037, 139385859.
Lactosylceramide <=> Globotriaosylceramide. H2O + Globotriaosylceramide <=> D-Galactose + Lactosylceramide (R05961, EC 3.2.1.22). Catalysed by alpha-galactosidase: gla.
Globotriaosylceramide <=> Globoside. H2O + Globoside <=> N-Acetyl-D-galactosamine + Globotriaosylceramide (R05963, EC 3.2.1.52). Catalysed by hexosaminidase: hexb, 139409879.
Galactosylgloboside <=> Monosialylgalactosylgloboside. CMP-N-acetylneuraminate + Galactosylgloboside <=> CMP + Monosialylgalactosylgloboside (R05967, EC 2.4.3.2). Catalysed by beta-galactoside alpha-2,3-sialyltransferase (sialyltransferase 4A): 139372661, 139373563, 139388446, 139392289, 139396672; beta-galactoside alpha-2,3-sialyltransferase (sialyltransferase 4B): 139371184, 139415893.
Monosialylgalactosylgloboside <=> V3(NeuAc)2-Gb5Cer. Monosialylgalactosylgloboside + CMP-N-acetylneuraminate <=> V3(NeuAc)2-Gb5Cer + CMP (R13175, EC 2.4.3.8). Catalysed by alpha-N-acetylneuraminate alpha-2,8-sialyltransferase (sialyltransferase 8A): st8sia1.
Lactosylceramide <=> iGb3-Cer. UDP-D-galactose + Lactosylceramide <=> UDP + iGb3-Cer (R11320, EC 2.4.1.87). Catalysed by alpha-1,3-galactosyltransferase 2: 139369903, 139413318.
GM3 <=> GM2. UDP-N-acetyl-D-galactosamine + GM3 <=> UDP + GM2 (R05939, EC 2.4.1.92). Catalysed by (N-Acetylneuraminyl)-galactosylglucosylceramide N-acetylgalactosaminyltransferase: 139371085, 139413525, 139416834.
GM2 <=> GM1. UDP-D-galactose + GM2 <=> UDP + GM1 (R05941, EC 2.4.1.62). Catalysed by ganglioside galactosyltransferase: b3galt4 (139368815), 139417211.
GM1 <=> GD1a. CMP-N-acetylneuraminate + GM1 <=> CMP + GD1a (R05942, EC 2.4.3.2). Catalysed by beta-galactoside alpha-2,3-sialyltransferase (sialyltransferase 4A): 139372661, 139373563, 139388446, 139392289, 139396672; beta-galactoside alpha-2,3-sialyltransferase (sialyltransferase 4B): 139371184, 139415893.
GD1a <=> GT1a. CMP-N-acetylneuraminate + GD1a <=> CMP + GT1a (R05943, EC 2.4.3.-). Catalysed by alpha-N-acetyl-neuraminate alpha-2,8-sialyltransferase (sialyltransferase 8E): 139387932.
GM2 <=> GM1. GM1 + H2O <=> GM2 + D-Galactose (R06010, EC 3.2.1.23). Catalysed by beta-galactosidase: glb1.
GM3 <=> GM2. GM2 + H2O <=> GM3 + N-Acetyl-D-galactosamine (R06004, EC 3.2.1.52). Catalysed by hexosaminidase: hexb, 139409879.
GD3 <=> GD2. UDP-N-acetyl-D-galactosamine + GD3 <=> UDP + GD2 (R05946, EC 2.4.1.92). Catalysed by (N-Acetylneuraminyl)-galactosylglucosylceramide N-acetylgalactosaminyltransferase: 139371085, 139413525, 139416834.
GD2 <=> GD1b. UDP-D-galactose + GD2 <=> UDP + GD1b (R05948, EC 2.4.1.62). Catalysed by ganglioside galactosyltransferase: b3galt4, 139417211.
GD1b <=> GT1b. CMP-N-acetylneuraminate + GD1b <=> CMP + GT1b (R05949, EC 2.4.3.2). Catalysed by beta-galactoside alpha-2,3-sialyltransferase (sialyltransferase 4A): 139372661, 139373563, 139388446, 139392289, 139396672; beta-galactoside alpha-2,3-sialyltransferase (sialyltransferase 4B): 139371184, 139415893.
GT1b <=> GQ1b. CMP-N-acetylneuraminate + GT1b <=> CMP + GQ1b (R05950, EC 2.4.99.-). Catalysed by alpha-N-acetyl-neuraminate alpha-2,8-sialyltransferase (sialyltransferase 8E): 139387932.
GT3 <=> GT2. UDP-N-acetyl-D-galactosamine + GT3 <=> UDP + GT2 (R05952, EC 2.4.1.92). Catalysed by (N-Acetylneuraminyl)-galactosylglucosylceramide N-acetylgalactosaminyltransferase: 139371085, 139413525, 139416834.
GT2 <=> GT1c. UDP-D-galactose + GT2 <=> UDP + GT1c (R05953, EC 2.4.1.62). Catalysed by ganglioside galactosyltransferase: b3galt4, 139417211.
Choline phosphate <=> Choline. Choline phosphate + H2O <=> Choline + Orthophosphate (R06871, EC 3.1.3.75). Catalysed by phosphoethanolamine/phosphocholine phosphatase: 139364642, 139368203, 139421142.
Phosphatidylethanolamine <=> Phosphatidate. Phosphatidylethanolamine + H2O <=> Ethanolamine + Phosphatidate (R02051, EC 3.1.4.4). Catalysed by phospholipase D1/2: 139373101, 139400970, 139412934, 139418322, 139420295, 139423037; phospholipase D3/4: 139374282, 139382718, 139383313, 139385929.
Phosphatidylethanolamine <=> Phosphatidylserine. Phosphatidylethanolamine + L-Serine <=> Phosphatidylserine + Ethanolamine (R07376, EC 2.7.8.29). Catalysed by phosphatidylserine synthase 2: ptdss2 (139368120).
CDP-diacylglycerol <=> Phosphatidylglycerophosphate. CDP-diacylglycerol + sn-Glycerol 3-phosphate <=> CMP + Phosphatidylglycerophosphate (R01801, EC 2.7.8.5). Catalysed by CDP-diacylglycerol---glycerol-3-phosphate 3-phosphatidyltransferase: 139376951, 139381698.
CDP-diacylglycerol + Phosphatidylglycerol <=> Cardiolipin. Phosphatidylglycerol + CDP-diacylglycerol <=> Cardiolipin + CMP (R02030, EC 2.7.8.41). Catalysed by cardiolipin synthase (CMP-forming): crls1 (139375140).
D-Glucose 6-phosphate <=> D-Glucose. ATP + D-Glucose <=> ADP + D-Glucose 6-phosphate (R00299, EC 2.7.1.1, 2.7.1.2). Catalysed by hexokinase: 139370390, 139376946, hkdc1, hk1, 139389285, 139411073, 139422018, 139424584; glucokinase: 139389413, 139411131.
D-Glucose 6-phosphate <=> D-Glucose. D-Glucose 6-phosphate + H2O <=> D-Glucose + Orthophosphate (R00303, EC 3.1.3.9). Catalysed by glucose-6-phosphatase: 139364815, 139368045, 139376495, 139376496, g6pc3, 139406020.
D-Glucose 6-phosphate <=> D-Fructose 6-phosphate (R00771, EC 5.3.1.9). Catalysed by glucose-6-phosphate isomerase: gpia, gpib, 139411596.
D-Glucose 6-phosphate <=> 1D-myo-Inositol 3-phosphate (R07324, EC 5.5.1.4). Catalysed by myo-inositol-1-phosphate synthase: 139373112, 139412943.
D-Ornithine <=> 5-Amino-2-oxopentanoic acid. D-Ornithine + H2O + Oxygen <=> 5-Amino-2-oxopentanoic acid + Ammonia + Hydrogen peroxide (R02457, EC 1.4.3.3). Catalysed by D-amino-acid oxidase: 139389314.
Lactosylceramide <=> Glucosylceramide. Lactosylceramide + H2O <=> Glucosylceramide + D-Galactose (R03355, EC 3.2.1.23). Catalysed by beta-galactosidase: glb1.
Lactosylceramide <=> GA2. UDP-N-acetyl-D-galactosamine + Lactosylceramide <=> UDP + GA2 (R05938, EC 2.4.1.92). Catalysed by (N-Acetylneuraminyl)-galactosylglucosylceramide N-acetylgalactosaminyltransferase: 139371085, 139413525, 139416834.
GA2 <=> Asialo-GM1. UDP-D-galactose + GA2 <=> UDP + Asialo-GM1 (R05956, EC 2.4.1.62). Catalysed by ganglioside galactosyltransferase: b3galt4, 139417211.
Asialo-GM1 <=> GM1b. CMP-N-acetylneuraminate + Asialo-GM1 <=> CMP + GM1b (R05957, EC 2.4.3.2). Catalysed by beta-galactoside alpha-2,3-sialyltransferase (sialyltransferase 4A): 139372661, 139373563, 139388446, 139392289, 139396672; beta-galactoside alpha-2,3-sialyltransferase (sialyltransferase 4B): 139371184, 139415893.
GM1b <=> GD1c. CMP-N-acetylneuraminate + GM1b <=> CMP + GD1c (R05958). Catalysed by alpha-N-acetyl-neuraminate alpha-2,8-sialyltransferase (sialyltransferase 8E): 139387932.
Lactosylceramide <=> Lactosylceramide sulfate. 3'-Phosphoadenylyl sulfate + Lactosylceramide <=> Adenosine 3',5'-bisphosphate + Lactosylceramide sulfate (R12960, EC 2.8.2.11). Catalysed by galactosylceramide sulfotransferase: gal3st1a, 139410692, 139422553, 139423571.
Lactosylceramide sulfate <=> Gangliotriaosylceramide-II3 sulfate. UDP-N-acetyl-D-galactosamine + Lactosylceramide sulfate <=> UDP + Gangliotriaosylceramide-II3 sulfate (R12962, EC 2.4.1.92). Catalysed by (N-Acetylneuraminyl)-galactosylglucosylceramide N-acetylgalactosaminyltransferase: 139371085, 139413525, 139416834.
Lactosylceramide sulfate <=> Gangliotriaosylceramide-II3 sulfate. Gangliotriaosylceramide-II3 sulfate + H2O <=> Lactosylceramide sulfate + N-Acetyl-D-galactosamine (R12963, EC 3.2.1.52). Catalysed by hexosaminidase: hexb, 139409879.
Lactosylceramide <=> Lactosylceramide sulfate. Lactosylceramide sulfate + H2O <=> Lactosylceramide + Sulfate (R12961, EC 3.1.6.8). Catalysed by arylsulfatase A: arsa.
Glutathione <=> Cys-Gly. Glutathione + H2O <=> Cys-Gly + L-Glutamate (R00494, EC 3.4.19.13). Catalysed by gamma-glutamyltranspeptidase / glutathione hydrolase: ggt7 (139368877), 139369878, 139406837; gamma-glutamyltranspeptidase / glutathione hydrolase / leukotriene-C4 hydrolase: 139389350, 139389417, ggt1b (139408733), ggt5b (139408734), ggt5a (139410839), 139411988, 139422899.
Cys-Gly <=> Glycine + L-Cysteine. Cys-Gly + H2O <=> L-Cysteine + Glycine (R00899, EC 3.4.11.1, 3.4.11.2). Catalysed by leucyl aminopeptidase: 139390164, 139411049; aminopeptidase N: 139371564, anpepb.1 (139381696), 139381702, 139384444, 139384493, 139416001; cytosol aminopeptidase: 139374073, 139419167.
Glutathione <=> (5-L-Glutamyl)-L-amino acid. Glutathione + L-Amino acid <=> Cys-Gly + (5-L-Glutamyl)-L-amino acid (R01262, EC 2.3.2.2). Catalysed by gamma-glutamyltranspeptidase / glutathione hydrolase: ggt7, 139369878, 139406837; gamma-glutamyltranspeptidase / glutathione hydrolase / leukotriene-C4 hydrolase: 139389350, 139389417, ggt1b, ggt5b, ggt5a, 139411988, 139422899.
(5-L-Glutamyl)-L-amino acid <=> 5-Oxoproline. (5-L-Glutamyl)-L-amino acid <=> 5-Oxoproline + L-Amino acid (R03749, EC 4.3.2.9). Catalysed by gamma-glutamylcyclotransferase: ggcta, 139380153, 139380163, 139405820.
Glutathione <=> R-S-Glutathione. RX + Glutathione <=> Halide + R-S-Glutathione (R03522, EC 2.5.1.18). Catalysed by glutathione S-transferase: mgst2 (139365974), mgst3b (139375299), 139376217, 139376929, 139379622, 139379623, 139379629, 139381154, 139381520, 139387607, 139388066, 139389432, gstr (139391699), 139392004, 139395730, 139395731, 139396441, 139396713, gstt1a (139410803); prostaglandin-H2 D-isomerase / glutathione transferase: 139410614; glutathione S-transferase kappa 1: 139389279; glutathione S-transferase P: 139366380, 139390679, 139391038; glutathione transferase: lancl1 (139372977).
R-S-Glutathione <=> R-S-Cysteinylglycine. R-S-Glutathione + H2O <=> R-S-Cysteinylglycine + L-Glutamate (R03916, EC 2.3.2.2). Catalysed by gamma-glutamyltranspeptidase / glutathione hydrolase: ggt7, 139369878, 139406837; gamma-glutamyltranspeptidase / glutathione hydrolase / leukotriene-C4 hydrolase: 139389350, 139389417, ggt1b, ggt5b, ggt5a, 139411988, 139422899.
R-S-Cysteinylglycine <=> S-Substituted L-cysteine. R-S-Cysteinylglycine + H2O <=> S-Substituted L-cysteine + Glycine (R04951, EC 3.4.11.1, 3.4.11.2). Catalysed by leucyl aminopeptidase: 139390164, 139411049; aminopeptidase N: 139371564, anpepb.1, 139381702, 139384444, 139384493, 139416001; cytosol aminopeptidase: 139374073, 139419167.
S-Substituted L-cysteine <=> S-Substituted N-acetyl-L-cysteine. Acetyl-CoA + S-Substituted L-cysteine <=> CoA + S-Substituted N-acetyl-L-cysteine (R04950, EC 2.3.1.80). Catalysed by N-acetyltransferase 8: 139367616, 139383327, 139396722, nat8l2 (139414461).
Glutathione disulfide <=> Glutathione. 2 Glutathione + NADP+ <=> Glutathione disulfide + NADPH + H+ (R00115, EC 1.8.1.7). Catalysed by glutathione reductase (NADPH): gsr (139366423).
Glutathione <=> 5-Oxoproline + Cys-Gly. Glutathione <=> Cys-Gly + 5-Oxoproline (R11861, EC 4.3.2.7). Catalysed by glutathione-specific gamma-glutamylcyclotransferase: 139374280, 139381572, 139383860, chac1 (139407411), 139413949.
Glutathione disulfide <=> Glutathione. Hydrogen peroxide + 2 Glutathione <=> Glutathione disulfide + 2 H2O (R00274, EC 1.11.1.9). Catalysed by glutathione peroxidase: 139371344, 139389801, gpx7 (139410249), 139411879.
Glutathione disulfide <=> Glutathione. Insulin + 2 Glutathione <=> Reduced insulin + Glutathione disulfide (R02824, EC 1.8.4.2). Catalysed by protein-disulfide reductase (glutathione): txndc12 (139375780).
Glutathione disulfide <=> Glutathione. Protein dithiol + Glutathione disulfide <=> Protein disulfide + 2 Glutathione (R03915, EC 1.8.4.2). Catalysed by protein-disulfide reductase (glutathione): txndc12.
Glutathione disulfide <=> Glutathione. 2 Glutathione + ROOH <=> Glutathione disulfide + H2O + ROH (R12578, EC 1.11.1.27). Catalysed by peroxiredoxin 6: 139387170, prdx6.
Lc4Cer <=> 3'-isoLM1. CMP-N-acetylneuraminate + Lc4Cer <=> CMP + 3'-isoLM1 (R06153, EC 2.4.3.6). Catalysed by N-acetyllactosaminide alpha-2,3-sialyltransferase (sialyltransferase 6): 139375919, 139387307, 139406747, st3gal3a (139409408); beta-galactoside alpha-2,3-sialyltransferase (sialyltransferase 4C): 139382584, 139385542, 139418063.
Paragloboside <=> nLc5Cer. UDP-N-acetyl-D-glucosamine + Paragloboside <=> UDP + nLc5Cer (R05975, EC 2.4.1.149). Catalysed by N-acetyllactosaminide beta-1,3-N-acetylglucosaminyltransferase: 139366444, 139370508, 139388494, 139391044, 139397465, 139417082, 139418048, 139424696; beta-1,3-N-acetylglucosaminyltransferase 3: 139415379; beta-1,3-N-acetylglucosaminyltransferase 4: 139389791, 139414177.
nLc5Cer <=> nLc6Cer. UDP-D-galactose + nLc5Cer <=> UDP + nLc6Cer (R06033, EC 2.4.1.-). Catalysed by beta-1,4-galactosyltransferase 1: b4galt1l, 139390653, 139418890, 139418894; beta-1,4-galactosyltransferase 3: 139366144, b4galt3, 139393159; beta-1,4-galactosyltransferase 4: b4galt4, 139418625.
IV2Fuc-nLc4Cer <=> III3,IV2Fuc-nLc4Cer. GDP-L-fucose + IV2Fuc-nLc4Cer <=> GDP + III3,IV2Fuc-nLc4Cer (R06095, EC 2.4.1.152). Catalysed by 4-galactosyl-N-acetylglucosaminide 3-alpha-L-fucosyltransferase: 139369661, 139378443, 139379291, 139383707, 139392801, 139407352, 139407353, 139407354, 139407355, 139407356, 139407762, 139407857, 139407860, 139415305, 139415644, 139422326, 139424040.
Paragloboside <=> III3Fuc-nLc4Cer. GDP-L-fucose + Paragloboside <=> GDP + III3Fuc-nLc4Cer (R06025, EC 2.4.1.152). Catalysed by 4-galactosyl-N-acetylglucosaminide 3-alpha-L-fucosyltransferase: 139369661, 139378443, 139379291, 139383707, 139392801, 139407352, 139407353, 139407354, 139407355, 139407356, 139407762, 139407857, 139407860, 139415305, 139415644, 139422326, 139424040.
L-Fucose <=> L-Fucono-1,5-lactone. L-Fucose + NAD+ <=> L-Fucono-1,5-lactone + NADH + H+ (R08926, EC 1.1.1.122). Catalysed by D-threo-aldose 1-dehydrogenase: 139364986, 139421467.
Dolichyl diphosphate <=> Dolichyl phosphate. Dolichyl diphosphate + H2O <=> Dolichyl phosphate + Orthophosphate (R01004, EC 3.6.1.43). Catalysed by dolichyldiphosphatase: 139388378, dolpp1 (139408432).
Peptide <=> L-Proline. Peptide + H2O <=> L-Proline + Peptide (R00135, EC 3.4.11.5). Catalysed by cytosol aminopeptidase: 139374073, 139419167.
Pyridoxal <=> Pyridoxal phosphate. Pyridoxal phosphate + H2O <=> Pyridoxal + Orthophosphate (R00173, EC 3.1.3.74). Catalysed by pyridoxal phosphatase: 139389697, pdxp; pyridoxal phosphate phosphatase PHOSPHO2: 139372907, 139397121.
P1,P3-Bis(5'-adenosyl) triphosphate <=> ADP. P1,P3-Bis(5'-adenosyl) triphosphate + H2O <=> ADP + AMP (R00187, EC 3.6.1.29). Catalysed by bis(5'-adenosyl)-triphosphatase: fhit (139371201); ectonucleotide pyrophosphatase/phosphodiesterase family member 4: enpp4 (139375135).
4-Hydroxy-2-oxoglutarate <=> Glyoxylate. 4-Hydroxy-2-oxoglutarate <=> Pyruvate + Glyoxylate (R00470, EC 4.1.3.16). Catalysed by 4-hydroxy-2-oxoglutarate aldolase: hoga1.
L-Asparagine <=> L-Aspartate. L-Asparagine + H2O <=> L-Aspartate + Ammonia (R00485, EC 3.5.1.1). Catalysed by L-asparaginase / beta-aspartyl-peptidase: 139381265, asrgl1 (139411524).
L-Asparagine <=> L-Aspartate. ATP + L-Aspartate + L-Glutamine + H2O <=> AMP + Diphosphate + L-Asparagine + L-Glutamate (R00578, EC 6.3.5.4). Catalysed by asparagine synthase (glutamine-hydrolysing): 139373592, 139391636.
ITP <=> IDP. ITP + H2O <=> IDP + Orthophosphate (R00719, EC 3.6.1.5). Catalysed by apyrase: 139370895, 139380320, 139381671, 139405836, entpd8, 139413965.
IDP <=> IMP. IDP + H2O <=> IMP + Orthophosphate (R00961, EC 3.6.1.5, 3.6.1.6, 3.6.1.64). Catalysed by apyrase: 139370895, 139380320, 139381671, 139405836, entpd8, 139413965; ectonucleoside triphosphate diphosphohydrolase 5/6: 139374267, 139381202, entpd5a, 139407302, 139415347; soluble calcium-activated nucleotidase 1: cant1a, 139370193, 139424352; ectonucleoside triphosphate diphosphohydrolase 4: 139390052, 139410887; U8 snoRNA-decapping enzyme: 139380515.
ITP <=> IMP. ITP + H2O <=> IMP + Diphosphate (R00720, EC 3.6.1.66). Catalysed by XTP/dITP diphosphohydrolase: itpa.
ITP <=> IDP. ATP + IDP <=> ADP + ITP (R00722, EC 2.7.4.6). Catalysed by nucleoside-diphosphate kinase: 139364614, 139367933, 139369897, nme2a, 139402745, nme6, nme7, nme4, nme3, 139421116; adenylate/nucleoside-diphosphate kinase: ak9.
Ethanol <=> Acetaldehyde. Ethanol + NADP+ <=> Acetaldehyde + NADPH + H+ (R00746, EC 1.1.1.2). Catalysed by alcohol dehydrogenase (NADP+): 139389477, akr1a1b, 139410255.
Ethanol <=> Acetaldehyde. Ethanol + NAD+ <=> Acetaldehyde + NADH + H+ (R00754, EC 1.1.1.1). Catalysed by S-(hydroxymethyl)glutathione dehydrogenase / alcohol dehydrogenase: 139366351, 139375130.
D-Sorbitol <=> D-Fructose. D-Sorbitol + NAD+ <=> D-Fructose + NADH + H+ (R00875, EC 1.1.1.14). Catalysed by L-iditol 2-dehydrogenase: 139384397, 139411402.
beta-Alanyl-L-arginine <=> beta-Alanine. ATP + L-Arginine + beta-Alanine <=> ADP + Orthophosphate + beta-Alanyl-L-arginine (R00912, EC 6.3.2.11). Catalysed by carnosine synthase: 139366173, 139390731.
P1,P4-Bis(5'-uridyl) tetraphosphate <=> UTP. P1,P4-Bis(5'-uridyl) tetraphosphate + H2O <=> UTP + UMP (R00969, EC 3.6.1.17). Catalysed by bis(5'-nucleosidyl)-tetraphosphatase: nudt2.
Dolichyl phosphate D-mannose <=> GDP-mannose + Dolichyl phosphate. GDP-mannose + Dolichyl phosphate <=> GDP + Dolichyl phosphate D-mannose (R01009, EC 2.4.1.83). Catalysed by dolichol-phosphate mannosyltransferase: 139367755, dpm1 (139416481); dolichol phosphate-mannose biosynthesis regulatory protein: 139388575; dolichol-phosphate mannosyltransferase subunit 3: dpm3 (139391977).
D-Ribose <=> D-Ribose 5-phosphate. ATP + D-Ribose <=> ADP + D-Ribose 5-phosphate (R01051, EC 2.7.1.15). Catalysed by ribokinase: rbks (139383880).
ADP-ribose <=> D-Ribose 5-phosphate. ADP-ribose + H2O <=> AMP + D-Ribose 5-phosphate (R01054, EC 3.6.1.13, 3.6.1.53). Catalysed by manganese-dependent ADP-ribose/CDP-alcohol diphosphatase: adprm (139375623); ADP-ribose diphosphatase / 8-oxo-dGDP phosphatase / ADP-D-ribose pyrophosphorylase: nudt5 (139378632), 139392597; ADP-ribose diphosphatase: nudt9 (139420989).
Histamine <=> L-Histidine. L-Histidine <=> Histamine + CO2 (R01167, EC 4.1.1.22). Catalysed by histidine decarboxylase: 139412274, 139412471, 139412473.
P1,P4-Bis(5'-guanosyl) tetraphosphate <=> GTP. P1,P4-Bis(5'-guanosyl) tetraphosphate + H2O <=> GTP + GMP (R01232, EC 3.6.1.17). Catalysed by bis(5'-nucleosidyl)-tetraphosphatase: nudt2.
2-Oxosuccinamate <=> Oxaloacetate. 2-Oxosuccinamate + H2O <=> Oxaloacetate + Ammonia (R00348, EC 3.5.1.3). Catalysed by omega-amidase: nit2.
Acyl-[acyl-carrier protein] <=> trans-2,3-Dehydroacyl-[acyl-carrier protein]. Acyl-[acyl-carrier protein] + NADP+ <=> trans-2,3-Dehydroacyl-[acyl-carrier protein] + NADPH + H+ (R01404, EC 1.3.1.-). Catalysed by fatty acid synthase, animal type: 139376776, 139381950; mitochondrial enoyl-[acyl-carrier protein] reductase / trans-2-enoyl-CoA reductase: 139366581, 139407082.
D-Xylose <=> D-Xylonolactone. D-Xylose + NADP+ <=> D-Xylonolactone + NADPH + H+ (R01430, EC 1.1.1.179). Catalysed by dihydrodiol dehydrogenase / D-xylose 1-dehydrogenase (NADP): 139401295, dhdh.2 (139411421), dhdh.1 (139412174).
D-Xylose <=> Xylitol. Xylitol + NADP+ <=> D-Xylose + NADPH + H+ (R01431, EC 1.1.1.21). Catalysed by aldehyde reductase: 139378724, 139392562.
D-Xylose <=> D-Xylulose (R01432, EC 5.3.1.5). Catalysed by xylose isomerase: 139380251.
Cob(I)alamin <=> Cobamide coenzyme. ATP + Cob(I)alamin <=> Triphosphate + Cobamide coenzyme (R01492, EC 2.5.1.17). Catalysed by cob(I)alamin adenosyltransferase: 139389323.
Deoxycytidine <=> dCMP. dCMP + H2O <=> Deoxycytidine + Orthophosphate (R01664, EC 3.1.3.5, 3.1.3.89). Catalysed by 5'-nucleotidase: nt5m, 139370299, 139374501, 139381518, 139383840, 139388668, 139389528, 139398297, 139398607, 139407366, 139407367, 139408705, nt5c2a, 139415435, 139424524; 5'-deoxynucleotidase: hddc2; 5'-nucleotidase: 139374331, 139407024, 139415032.
Deoxycytidine <=> dCMP. ATP + Deoxycytidine <=> ADP + dCMP (R01666, EC 2.7.1.74). Catalysed by deoxycitidine/deoxyadenosine/deoxyguanosine kinase: dck, 139419411.
Butanoic acid <=> Butanoyl-CoA. ATP + Butanoic acid + CoA <=> AMP + Diphosphate + Butanoyl-CoA (R01176, EC 6.2.1.2). Catalysed by medium-chain acyl-CoA synthetase: acsm3 (139387003).
Pyridoxal <=> 4-Pyridoxate. Pyridoxal + Oxygen + H2O <=> 4-Pyridoxate + Hydrogen peroxide (R01709, EC 1.2.3.1). Catalysed by aldehyde oxidase: aox5, aox6.
Pyridoxal <=> Pyridoxamine. Pyridoxamine + H2O + Oxygen <=> Pyridoxal + Ammonia + Hydrogen peroxide (R01710, EC 1.4.3.5). Catalysed by pyridoxamine 5'-phosphate oxidase: 139368073, 139376409.
Pyridoxal <=> Pyridoxine. Pyridoxine + Oxygen <=> Pyridoxal + Hydrogen peroxide (R01711, EC 1.4.3.5). Catalysed by pyridoxamine 5'-phosphate oxidase: 139368073, 139376409.
(R)-S-Lactoylglutathione <=> (R)-Lactate. (R)-S-Lactoylglutathione + H2O <=> Glutathione + (R)-Lactate (R01736, EC 3.1.2.6). Catalysed by hydroxyacylglutathione hydrolase: hagh (139365093), 139401905, 139401913.
D-Sorbitol <=> alpha-D-Glucose. D-Sorbitol + NADP+ <=> alpha-D-Glucose + NADPH + H+ (R01787, EC 1.1.1.21). Catalysed by aldehyde reductase: 139378724, 139392562.
Sedoheptulose <=> Sedoheptulose 7-phosphate. ATP + Sedoheptulose <=> ADP + Sedoheptulose 7-phosphate (R01844, EC 2.7.1.14). Catalysed by sedoheptulokinase: shpk (139423118).
D-Glucosamine <=> D-Glucosamine 6-phosphate. ATP + D-Glucosamine <=> ADP + D-Glucosamine 6-phosphate (R01961, EC 2.7.1.1). Catalysed by hexokinase: 139370390, 139376946, hkdc1, hk1, 139389285, 139411073, 139422018, 139424584.
Histamine <=> Imidazole-4-acetaldehyde. Histamine + Oxygen + H2O <=> Imidazole-4-acetaldehyde + Ammonia + Hydrogen peroxide (R02150, EC 1.4.3.22). Catalysed by diamine oxidase: aoc1, 139420604.
Imidazole-4-acetaldehyde <=> Imidazole-4-acetate. Imidazole-4-acetaldehyde + NAD+ + H2O <=> Imidazole-4-acetate + NADH + H+ (R04065, EC 1.2.1.3). Catalysed by aldehyde dehydrogenase (NAD+): 139383001, 139385591, 139385714, 139390611, 139390697, aldh3a2b, aldh16a1, 139423568; aldehyde dehydrogenase family 9 member A1: aldh9a1b, aldh9a1a.1; aldehyde dehydrogenase family 7 member A1: aldh7a1.
Histamine <=> N-Methylhistamine. S-Adenosyl-L-methionine + Histamine <=> S-Adenosyl-L-homocysteine + N-Methylhistamine (R02155, EC 2.1.1.8). Catalysed by histamine N-methyltransferase: 139381017, 139387542.
N-Methylhistamine <=> Methylimidazole acetaldehyde. N-Methylhistamine + H2O + Oxygen <=> Methylimidazole acetaldehyde + Ammonia + Hydrogen peroxide (R04674, EC 1.4.3.22, 1.4.3.4). Catalysed by monoamine oxidase: maoa, 139405490, 139409960; diamine oxidase: aoc1, 139420604.
Methylimidazole acetaldehyde <=> Methylimidazoleacetic acid. Methylimidazole acetaldehyde + NAD+ + H2O <=> Methylimidazoleacetic acid + NADH + H+ (R04996, EC 1.2.1.5). Catalysed by aldehyde dehydrogenase (NAD(P)+): 139365080, aldh3b4, aldh3b1.
5alpha-Pregnane-3,20-dione <=> Progesterone. 5alpha-Pregnane-3,20-dione + NADP+ <=> Progesterone + NADPH + H+ (R02208, EC 1.3.1.22). Catalysed by 3-oxo-5-alpha-steroid 4-dehydrogenase 1: srd5a1; 3-oxo-5-alpha-steroid 4-dehydrogenase 2: 139367872, 139370546, 139423869; 3-oxo-5-alpha-steroid 4-dehydrogenase 3 / polyprenol reductase: srd5a3.
Prostaglandin H2 <=> Prostaglandin G2. Prostaglandin H2 + Acceptor + H2O <=> Prostaglandin G2 + Reduced acceptor (R00073, EC 1.14.99.1). Catalysed by prostaglandin-endoperoxide synthase 1: 139389331, ptgs1 (139410773); prostaglandin-endoperoxide synthase 2: 139375975, 139387598, 139407700, ptgs2b (139409523).
Prostaglandin G2 <=> Arachidonate. Arachidonate + 2 Oxygen <=> Prostaglandin G2 (R01590, EC 1.14.99.1). Catalysed by prostaglandin-endoperoxide synthase 1: 139389331, ptgs1; prostaglandin-endoperoxide synthase 2: 139375975, 139387598, 139407700, ptgs2b.
Arachidonate <=> Phosphatidylcholine. Phosphatidylcholine + H2O <=> 1-Acyl-sn-glycero-3-phosphocholine + Arachidonate (R01317, EC 3.1.1.4). Catalysed by secretory phospholipase A2: pla2g10, 139367896, 139369538, 139369622, 139382778, proca1, 139389740, pla2g1b, 139410821, 139412019, pla2g3, 139422215, 139424636; phospholipase B1, membrane-associated: 139407858, 139415298, 139415629; cytosolic phospholipase A2: 139375973, 139381998, 139407699, pla2g4ab, pla2g4f.1, 139417479, 139417480; calcium-independent phospholipase A2: 139370184, 139424376; HRAS-like suppressor 3: 139366465, plaat1l, 139384225, 139388744, 139391213.
Arachidonate <=> 12(S)-HPETE. Arachidonate + Oxygen <=> 12(S)-HPETE (R01596, EC 1.13.11.31). Catalysed by arachidonate 12-lipoxygenase: alox12 (139379375), 139415907.
12(S)-HPETE <=> Hepoxilin A3 (R07039, EC 5.4.4.7). Catalysed by hydroperoxy icosatetraenoate dehydratase/isomerase: 139407829, 139408044.
12(S)-HPETE <=> Hepoxilin B3 (R07040, EC 5.4.4.7). Catalysed by hydroperoxy icosatetraenoate dehydratase/isomerase: 139407829, 139408044.
Arachidonate <=> 14,15-EET. Arachidonate + Oxygen + NADPH + H+ <=> 14,15-EET + NADP+ + H2O (R07048, EC 1.14.14.1). Catalysed by cytochrome P450 family 2 subfamily J: 139406775.
14,15-EET <=> 14,15-DHET. 14,15-EET + H2O <=> 14,15-DHET (R07108, EC 3.3.2.10). Catalysed by soluble epoxide hydrolase / lipid-phosphate phosphatase: ephx2, 139384224.
Arachidonate <=> 11,12-EET. Arachidonate + Oxygen + NADPH + H+ <=> 11,12-EET + NADP+ + H2O (R07050, EC 1.14.14.1). Catalysed by cytochrome P450 family 2 subfamily J: 139406775.
11,12-EET <=> 11,12-DHET. 11,12-EET + H2O <=> 11,12-DHET (R07109, EC 3.3.2.10). Catalysed by soluble epoxide hydrolase / lipid-phosphate phosphatase: ephx2, 139384224.
Arachidonate <=> 8,9-EET. Arachidonate + Oxygen + NADPH + H+ <=> 8,9-EET + NADP+ + H2O (R07051, EC 1.14.14.1). Catalysed by cytochrome P450 family 2 subfamily J: 139406775.
8,9-EET <=> 8,9-DHET. 8,9-EET + H2O <=> 8,9-DHET (R07110, EC 3.3.2.10). Catalysed by soluble epoxide hydrolase / lipid-phosphate phosphatase: ephx2, 139384224.
Arachidonate <=> 5,6-EET. Arachidonate + Oxygen + NADPH + H+ <=> 5,6-EET + NADP+ + H2O (R07052, EC 1.14.14.1). Catalysed by cytochrome P450 family 2 subfamily J: 139406775.
5,6-EET <=> 5,6-DHET. 5,6-EET + H2O <=> 5,6-DHET (R07111, EC 3.3.2.10). Catalysed by soluble epoxide hydrolase / lipid-phosphate phosphatase: ephx2, 139384224.
Arachidonate <=> 8(S)-HPETE. Arachidonate + Oxygen <=> 8(S)-HPETE (R07053, EC 1.13.11.-). Catalysed by arachidonate 15-lipoxygenase (second type) / 8-lipoxygenase (S-type): 139419111, 139419112, 139419113, 139419326.
Prostaglandin H2 <=> Prostaglandin I2 (R02267, EC 5.3.99.4). Catalysed by prostacyclin synthase: 139369801, ptgis (139370888), 139414360, 139414403.
Prostaglandin D2 <=> Prostaglandin H2. Prostaglandin H2 <=> Prostaglandin D2 (R02266, EC 5.3.99.2). Catalysed by prostaglandin-H2 D-isomerase: 139366685, 139366687, 139366688, 139366934, 139388764, 139418616, 139418617, 139420298; prostaglandin-H2 D-isomerase / glutathione transferase: 139410614.
Thromboxane A2 <=> Prostaglandin H2. Prostaglandin H2 <=> Thromboxane A2 (R02268, EC 5.3.99.5). Catalysed by thromboxane-A synthase: 139373949.
Nicotinamide-beta-riboside <=> Nicotinamide. Nicotinamide-beta-riboside + Orthophosphate <=> Nicotinamide + alpha-D-Ribose 1-phosphate (R02294, EC 2.4.2.1). Catalysed by purine-nucleoside phosphorylase: pnp4b, 139370937, 139378868, 139381987, 139384866, 139387487, pnp6, 139415971.
Nicotinamide-beta-riboside <=> Nicotinamide D-ribonucleotide. Nicotinamide D-ribonucleotide + H2O <=> Nicotinamide-beta-riboside + Orthophosphate (R02323, EC 3.1.3.5). Catalysed by 5'-nucleotidase: nt5m, 139370299, 139374501, 139381518, 139383840, 139388668, 139389528, 139398297, 139398607, 139407366, 139407367, 139408705, nt5c2a, 139415435, 139424524; 5'-nucleotidase: 139374331, 139407024, 139415032.
Nicotinamide D-ribonucleotide <=> NAD+. NAD+ + H2O <=> AMP + Nicotinamide D-ribonucleotide (R00103, EC 3.6.1.22, 3.6.1.9). Catalysed by ectonucleotide pyrophosphatase/phosphodiesterase family member 1/3: 139373475, 139406972, enpp1; NAD+ diphosphatase: nudt13, nudt12.
Nicotinamide D-ribonucleotide <=> NAD+. ATP + Nicotinamide D-ribonucleotide <=> Diphosphate + NAD+ (R00137, EC 2.7.7.1, 2.7.7.18). Catalysed by nicotinamide mononucleotide adenylyltransferase: nmnat3, 139376059, nmnat2, nmnat1.
Nicotinamide D-ribonucleotide <=> Nicotinamide. Nicotinamide D-ribonucleotide + Diphosphate <=> Nicotinamide + 5-Phospho-alpha-D-ribose 1-diphosphate (R01271, EC 2.4.2.12). Catalysed by nicotinamide phosphoribosyltransferase: nampt2 (139371204), 139376022, 139378694, 139392628.
Nicotinamide-beta-riboside <=> Nicotinamide D-ribonucleotide. ATP + Nicotinamide-beta-riboside <=> ADP + Nicotinamide D-ribonucleotide (R02324, EC 2.7.1.22). Catalysed by nicotinamide/nicotinate riboside kinase: 139386517, nmrk1, 139399939, 139410120, mibp2.
Bilirubin <=> Bilirubin beta-diglucuronide. 2 UDP-glucuronate + Bilirubin <=> 2 UDP + Bilirubin beta-diglucuronide (R02389, EC 2.4.1.17). Catalysed by glucuronosyltransferase: 139366773, 139368232, 139375766, 139376185, 139376193, 139379030, 139380091, 139380275, 139380567, 139384376, ugt5g2, 139411415, ugt5g1, 139417912, 139417913, 139422437, 139422657, 139423008.
Bilirubin <=> Biliverdin. Bilirubin + NAD+ <=> Biliverdin + NADH + H+ (R02391, EC 1.3.1.24). Catalysed by biliverdin reductase: 139376111, blvra (139386691); biliverdin reductase / flavin reductase: 139382399, 139385633.
Bilirubin <=> Biliverdin. Bilirubin + NADP+ <=> Biliverdin + NADPH + H+ (R02393, EC 1.3.1.24). Catalysed by biliverdin reductase: 139376111, blvra; biliverdin reductase / flavin reductase: 139382399, 139385633.
Cysteamine <=> Hypotaurine. Cysteamine + Oxygen <=> Hypotaurine (R02467, EC 1.13.11.19). Catalysed by cysteamine dioxygenase: 139381427, 139381808, 139412532, 139418258.
Deoxycytidine <=> Deoxyuridine. Deoxycytidine + H2O <=> Deoxyuridine + Ammonia (R02485, EC 3.5.4.5). Catalysed by cytidine deaminase: 139369502, 139379440, 139413233, 139417353.
Deoxyuridine <=> dUMP. ATP + Deoxyuridine <=> ADP + dUMP (R02099, EC 2.7.1.21). Catalysed by thymidine kinase: 139370197, 139384464, 139411369, 139424351.
Deoxyuridine <=> dUMP. dUMP + H2O <=> Deoxyuridine + Orthophosphate (R02102, EC 3.1.3.5, 3.1.3.89). Catalysed by 5'-nucleotidase: nt5m, 139370299, 139374501, 139381518, 139383840, 139388668, 139389528, 139398297, 139398607, 139407366, 139407367, 139408705, nt5c2a, 139415435, 139424524; 5'-deoxynucleotidase: hddc2; 5'-nucleotidase: 139374331, 139407024, 139415032.
Deoxyuridine <=> Uracil. Deoxyuridine + Orthophosphate <=> Uracil + 2-Deoxy-D-ribose 1-phosphate (R02484, EC 2.4.2.3, 2.4.2.4, 2.4.2.1). Catalysed by uridine phosphorylase: 139380306, upp1, 139397237, 139400098; thymidine phosphorylase: 139392583, 139392584, 139392585, 139392587, 139392588, 139392589, 139392590; purine-nucleoside phosphorylase: pnp4b, 139370937, 139378868, 139381987, 139384866, 139387487, pnp6, 139415971.
(R)-Lactaldehyde <=> Methylglyoxal. (R)-Lactaldehyde + NAD+ <=> Methylglyoxal + NADH + H+ (R02527, EC 1.1.1.79). Catalysed by glyoxylate/hydroxypyruvate reductase: 139365812, grhpra, 139394647, 139395669, 139395867.
(R)-S-Lactoylglutathione <=> Methylglyoxal. (R)-S-Lactoylglutathione <=> Glutathione + Methylglyoxal (R02530, EC 4.4.1.5). Catalysed by lactoylglutathione lyase: 139385142, 139407351, 139415646.
